Propanoate metabolism in Escherichia coli TX1999
Subsystem of AGORA2 Escherichia coli TX1999, a genome-scale metabolic model of Escherichia coli TX1999, version 2.01. It holds 11 reactions and 15 genes.

- Acetoacetate + ATP + CoA -> Acetoacetyl-CoA + AMP + Diphosphate in the cytosol. Acetoacetyl Coenzyme A:Acetate Coa-Transferase (EC 6.2.1.16), encoded by unknown gene and (BC80_RS08130 or BC80_RS14480). Rhea 16120; KEGG R01357; MetaNetX MNXR95136.
- Succinyl-CoA <-> (R)-methylmalonyl-CoA(5-) in the cytosol. Methylmalonyl-CoA mutase (EC 5.4.99.2), encoded by BC80_RS08520. MetaNetX MNXR3604.
- 2-Oxobutanoate + CoA -> Formate + Propanoyl-CoA in the cytosol. 2-Oxobutanoate formate lyase (EC 2.3.1.54), encoded by (BC80_RS19590 or BC80_RS07265 or BC80_RS29650 or BC80_RS03045) or BC80_RS07265. MetaNetX MNXR3938.
- H2O + Oxaloacetate + Propanoyl-CoA -> 2-methylcitrate(3-) + CoA + H+ in the cytosol. 2-Methylcitrate Synthase (EC 2.3.3.5), encoded by BC80_RS21865. Rhea 23783; KEGG R00931; MetaNetX MNXR101417.
- 2-methylcitrate(3-) -> (Z)-but-2-ene-1,2,3-tricarboxylate + H2O in the cytosol. 2-methylcitrate dehydratase (EC 4.2.1.79), encoded by BC80_RS21860. MetaNetX MNXR33677.
- (Z)-but-2-ene-1,2,3-tricarboxylate + H2O -> (2S,3R)-3-hydroxybutane-1,2,3-tricarboxylate in the cytosol. 2-methylisocitrate dehydratase (EC 4.2.1.99), no gene assigned.
- (2S,3R)-3-hydroxybutane-1,2,3-tricarboxylate <-> Pyruvate + Succinate in the cytosol. methylisocitrate lyase (EC 4.1.3.30), encoded by BC80_RS21870. MetaNetX MNXR3442.
- phosphate + Propanoyl-CoA -> CoA + Propanoyl phosphate in the cytosol. Phosphate acetyltransferase (EC 2.3.1.8), encoded by BC80_RS11535. MetaNetX MNXR4501.
- ADP + Propanoyl phosphate <-> ATP + Propionate in the cytosol. Propionate kinase (EC 2.7.2.1), encoded by (BC80_RS11540 or BC80_RS07260) or BC80_RS07260. MetaNetX MNXR4375.
- ATP + CoA + Propionate -> ADP + phosphate + Propanoyl-CoA in the cytosol. Acetate Coenzyme A Ligase (ADP-Forming) (EC 6.2.1.13), encoded by BC80_RS02385 and BC80_RS21855. MetaNetX MNXR95221.
- ATP + CoA + Propionate -> AMP + Propanoyl-CoA + Diphosphate in the cytosol. Acetyl Coenzyme A Synthase (Propionate) (EC 6.2.1.17), encoded by BC80_RS21855. MetaNetX MNXR95222.

Genes: BC80_RS08130, BC80_RS14480, BC80_RS02385, BC80_RS21855, BC80_RS21860, BC80_RS21870, BC80_RS21865, BC80_RS08520, BC80_RS19590, BC80_RS07265, BC80_RS29650, BC80_RS03045, BC80_RS11540, BC80_RS07260, BC80_RS11535